Drug metabolism - other enzymes in Staphylococcus sp. SM3655
Subsystem of 2807625.3 (emmamglass/PATHGENN), a genome-scale metabolic model of Staphylococcus sp. SM3655. It holds 10 reactions and 10 genes.
The model file names no subsystems; reactions are grouped by the subsystem or pathway that their identifiers have in BiGG, VMH, KEGG or MetaCyc, so a group may be only a fragment of its pathway.
Identifiers like sam:MW2043 are KEGG genes, often of other species, which seem to stand in for this genome's matching genes.

reaction | equation | compartment | EC | gene rule | PMID
ATP:5-fluorodeoxyuridine 5'-phosphotransferase | ATP + Floxuridine ⇌ 5-Fluorodeoxyuridine monophosphate + ADP + H+ | cytosol | 2.7.1.21 | sam:MW2043 | -
ATP:5-fluorouridine 5'-phosphotransferase | 5-Fluorouridine + ATP ⇌ 5-Fluorouridine monophosphate + ADP + H+ | cytosol | 2.7.1.48 | dva:DAD186_15460 or sau:SA1439 | -
acetyl-CoA:acetylhydrazine N-acetyltransferase | Acetylhydrazine + Acetyl-CoA → Diacetylhydrazine + CoA | cytosol | 2.3.1.5 | pbj:VN24_21995 | -
acetyl-CoA: isoniazid N-acetyltransferase | Isoniazid + Acetyl-CoA → N-Acetylisoniazid + CoA | cytosol | 2.3.1.5 | pbj:VN24_21995 | -
5'-deoxy-5-fluorocytidine aminohydrolase | 5'-Deoxy-5-fluorocytidine + H2O + H+ ⇌ Doxifluridine + NH3 | cytosol | 3.5.4.5 | sau:SA1397 | -
6-Methylthiopurine 5'-Monophosphate Ribonucleotide:Diphosphate Phospho-D-Ribosyltransferase | 6-Methylmercaptopurine + PRPP ⇌ 6-Methylthioinosine-5'-monophosphate + PPi + H+ | cytosol | 2.4.2.8 | sau:SA0468 | -
6-Thioinosine 5'-Monophosphate:Diphosphate Phospho-D-Ribosyltransferase | Mercaptopurine + PRPP ⇌ 6-Thioinosine 5'-monophosphate + PPi + H+ | cytosol | 2.4.2.8 | sau:SA0468 | -
6-thioinosine 5'-monophosphate:NAD+ oxidoreductase | 6-Thioinosine 5'-monophosphate + H2O + NAD ⇌ 6-Thioxanthine 5'-monophosphate + NADH + H+ | cytosol | 1.1.1.205 | bzg:C4H11_10405 or sau:SA0375 | -
6-Thioxanthine 5'-Monophosphate:L-Glutamine Amido-Ligase (Amp-Forming) | 6-Thioxanthine 5'-monophosphate + H2O + ATP + L-Glutamine ⇌ 6-Thioguanosine monophosphate + PPi + AMP + L-Glutamate + 3 H+ | cytosol | 6.3.5.2 | lsz:JCM16776_0247 or sau:SA0376 | -
6-Thioguanosine Monophosphate:Diphosphate Phospho-D-Ribosyltransferase | Thioguanine + PRPP ⇌ PPi + H+ + 6-Thioguanosine monophosphate | cytosol | 2.4.2.8 | sau:SA0468 | -